One subsystem of sboModelWorkspacePostProteins (franciscozorrilla/Chalmers-iGEM2018), a genome-scale metabolic model of Saccharomyces cerevisiae S288C: 216 reactions and 22 genes (part 2 of 2).

114. PI 4-P phosphatase (1-16:1, 2-18:1), Golgi membrane, EC 3.1.3.-
   H2O + 1-phosphatidyl-1D-myo-inositol 4-phosphate (1-16:1, 2-18:1) → phosphate + 1-phosphatidyl-1D-myo-inositol (1-16:1, 2-18:1)  (Golgi membrane)
   Genes: SAC1

115. PI 3-P phosphatase (1-18:0, 2-18:1), Golgi membrane, EC 3.1.3.-
   H2O + 1-phosphatidyl-1D-myo-inositol 3-phosphate (1-18:0, 2-18:1) → phosphate + 1-phosphatidyl-1D-myo-inositol (1-18:0, 2-18:1)  (Golgi membrane)
   Genes: SAC1

116. phosphatidylinositol 4-kinase (1-18:0, 2-18:1), Golgi membrane, EC 2.7.1.67
   ATP + 1-phosphatidyl-1D-myo-inositol (1-18:0, 2-18:1) → H+ + ADP + 1-phosphatidyl-1D-myo-inositol 4-phosphate (1-18:0, 2-18:1)  (Golgi membrane)
   Genes: FRQ1 and PIK1

117. PI 4-P phosphatase (1-18:0, 2-18:1), Golgi membrane, EC 3.1.3.-
   H2O + 1-phosphatidyl-1D-myo-inositol 4-phosphate (1-18:0, 2-18:1) → phosphate + 1-phosphatidyl-1D-myo-inositol (1-18:0, 2-18:1)  (Golgi membrane)
   Genes: SAC1

118. PI 3-P phosphatase (1-18:1, 2-18:1), Golgi membrane, EC 3.1.3.-
   H2O + 1-phosphatidyl-1D-myo-inositol 3-phosphate (1-18:1, 2-18:1) → phosphate + 1-phosphatidyl-1D-myo-inositol (1-18:1, 2-18:1)  (Golgi membrane)
   Genes: SAC1

119. phosphatidylinositol 4-kinase (1-18:1, 2-18:1), Golgi membrane, EC 2.7.1.67
   ATP + 1-phosphatidyl-1D-myo-inositol (1-18:1, 2-18:1) → H+ + ADP + 1-phosphatidyl-1D-myo-inositol 4-phosphate (1-18:1, 2-18:1)  (Golgi membrane)
   Genes: FRQ1 and PIK1

120. PI 4-P phosphatase (1-18:1, 2-18:1), Golgi membrane, EC 3.1.3.-
   H2O + 1-phosphatidyl-1D-myo-inositol 4-phosphate (1-18:1, 2-18:1) → phosphate + 1-phosphatidyl-1D-myo-inositol (1-18:1, 2-18:1)  (Golgi membrane)
   Genes: SAC1

121. PI 3,5-P2 phosphatase (1-16:0, 2-16:1), cell envelope, EC 3.1.3.-, 3.1.3.36
   H2O + 1-phosphatidyl-1D-myo-inositol 3,5-bisphosphate (1-16:0, 2-16:1) → 1-phosphatidyl-1D-myo-inositol 3-phosphate (1-16:0, 2-16:1) + phosphate  (cell envelope)
   Genes: INP52 or INP53

122. PI 3-P phosphatase (1-16:0, 2-16:1), cell envelope, EC 3.1.3.-, 3.1.3.36
   H2O + 1-phosphatidyl-1D-myo-inositol 3-phosphate (1-16:0, 2-16:1) → 1-phosphatidyl-1D-myo-inositol (1-16:0, 2-16:1) + phosphate  (cell envelope)
   Genes: INP52 or INP53

123. phosphatidylinositol 4-kinase (1-16:0, 2-16:1), cell envelope, EC 2.7.1.67
   ATP + 1-phosphatidyl-1D-myo-inositol (1-16:0, 2-16:1) → H+ + ADP + 1-phosphatidyl-1D-myo-inositol 4-phosphate (1-16:0, 2-16:1)  (cell envelope)
   Genes: LSB6 or STT4

124. PI 4-P 5-kinase (1-16:0, 2-16:1), cell envelope, EC 2.7.1.68
   ATP + 1-phosphatidyl-1D-myo-inositol 4-phosphate (1-16:0, 2-16:1) → H+ + ADP + 1-phosphatidyl-1D-myo-inositol 4,5-bisphosphate (1-16:0, 2-16:1)  (cell envelope)
   Genes: MSS4

125. PI 4,5-P2 phosphatase (1-16:0, 2-16:1), cell envelope, EC 3.1.3.-, 3.1.3.36
   1-phosphatidyl-1D-myo-inositol 4,5-bisphosphate (1-16:0, 2-16:1) + H2O → 1-phosphatidyl-1D-myo-inositol 4-phosphate (1-16:0, 2-16:1) + phosphate  (cell envelope)
   Genes: INP51 or INP52 or INP53

126. PI 4-P phosphatase (1-16:0, 2-16:1), cell envelope, EC 3.1.3.-, 3.1.3.36
   1-phosphatidyl-1D-myo-inositol 4-phosphate (1-16:0, 2-16:1) + H2O → 1-phosphatidyl-1D-myo-inositol (1-16:0, 2-16:1) + phosphate  (cell envelope)
   Genes: INP52 or INP53

127. PI 3,5-P2 phosphatase (1-16:1, 2-16:1), cell envelope, EC 3.1.3.-, 3.1.3.36
   H2O + 1-phosphatidyl-1D-myo-inositol 3,5-bisphosphate (1-16:1, 2-16:1) → phosphate + 1-phosphatidyl-1D-myo-inositol 3-phosphate (1-16:1, 2-16:1)  (cell envelope)
   Genes: INP52 or INP53

128. PI 3-P phosphatase (1-16:1, 2-16:1), cell envelope, EC 3.1.3.-, 3.1.3.36
   H2O + 1-phosphatidyl-1D-myo-inositol 3-phosphate (1-16:1, 2-16:1) → 1-phosphatidyl-1D-myo-inositol (1-16:1, 2-16:1) + phosphate  (cell envelope)
   Genes: INP52 or INP53

129. phosphatidylinositol 4-kinase (1-16:1, 2-16:1), cell envelope, EC 2.7.1.67
   ATP + 1-phosphatidyl-1D-myo-inositol (1-16:1, 2-16:1) → H+ + ADP + 1-phosphatidyl-1D-myo-inositol 4-phosphate (1-16:1, 2-16:1)  (cell envelope)
   Genes: LSB6 or STT4

130. PI 4-P 5-kinase (1-16:1, 2-16:1), cell envelope, EC 2.7.1.68
   ATP + 1-phosphatidyl-1D-myo-inositol 4-phosphate (1-16:1, 2-16:1) → H+ + ADP + 1-phosphatidyl-1D-myo-inositol 4,5-bisphosphate (1-16:1, 2-16:1)  (cell envelope)
   Genes: MSS4

131. PI 4,5-P2 phosphatase (1-16:1, 2-16:1), cell envelope, EC 3.1.3.-, 3.1.3.36
   1-phosphatidyl-1D-myo-inositol 4,5-bisphosphate (1-16:1, 2-16:1) + H2O → 1-phosphatidyl-1D-myo-inositol 4-phosphate (1-16:1, 2-16:1) + phosphate  (cell envelope)
   Genes: INP51 or INP52 or INP53

132. PI 4-P phosphatase (1-16:1, 2-16:1), cell envelope, EC 3.1.3.-, 3.1.3.36
   1-phosphatidyl-1D-myo-inositol 4-phosphate (1-16:1, 2-16:1) + H2O → 1-phosphatidyl-1D-myo-inositol (1-16:1, 2-16:1) + phosphate  (cell envelope)
   Genes: INP52 or INP53

133. PI 3,5-P2 phosphatase (1-18:0, 2-16:1), cell envelope, EC 3.1.3.-, 3.1.3.36
   H2O + 1-phosphatidyl-1D-myo-inositol 3,5-bisphosphate (1-18:0, 2-16:1) → phosphate + 1-phosphatidyl-1D-myo-inositol 3-phosphate (1-18:0, 2-16:1)  (cell envelope)
   Genes: INP52 or INP53

134. PI 3-P phosphatase (1-18:0, 2-16:1), cell envelope, EC 3.1.3.-, 3.1.3.36
   H2O + 1-phosphatidyl-1D-myo-inositol 3-phosphate (1-18:0, 2-16:1) → 1-phosphatidyl-1D-myo-inositol (1-18:0, 2-16:1) + phosphate  (cell envelope)
   Genes: INP52 or INP53

135. phosphatidylinositol 4-kinase (1-18:0, 2-16:1), cell envelope, EC 2.7.1.67
   ATP + 1-phosphatidyl-1D-myo-inositol (1-18:0, 2-16:1) → H+ + ADP + 1-phosphatidyl-1D-myo-inositol 4-phosphate (1-18:0, 2-16:1)  (cell envelope)
   Genes: LSB6 or STT4

136. PI 4-P 5-kinase (1-18:0, 2-16:1), cell envelope, EC 2.7.1.68
   ATP + 1-phosphatidyl-1D-myo-inositol 4-phosphate (1-18:0, 2-16:1) → H+ + ADP + 1-phosphatidyl-1D-myo-inositol 4,5-bisphosphate (1-18:0, 2-16:1)  (cell envelope)
   Genes: MSS4

137. PI 4,5-P2 phosphatase (1-18:0, 2-16:1), cell envelope, EC 3.1.3.-, 3.1.3.36
   1-phosphatidyl-1D-myo-inositol 4,5-bisphosphate (1-18:0, 2-16:1) + H2O → 1-phosphatidyl-1D-myo-inositol 4-phosphate (1-18:0, 2-16:1) + phosphate  (cell envelope)
   Genes: INP51 or INP52 or INP53

138. PI 4-P phosphatase (1-18:0, 2-16:1), cell envelope, EC 3.1.3.-, 3.1.3.36
   1-phosphatidyl-1D-myo-inositol 4-phosphate (1-18:0, 2-16:1) + H2O → 1-phosphatidyl-1D-myo-inositol (1-18:0, 2-16:1) + phosphate  (cell envelope)
   Genes: INP52 or INP53

139. PI 3,5-P2 phosphatase (1-18:1, 2-16:1), cell envelope, EC 3.1.3.-, 3.1.3.36
   H2O + 1-phosphatidyl-1D-myo-inositol 3,5-bisphosphate (1-18:1, 2-16:1) → phosphate + 1-phosphatidyl-1D-myo-inositol 3-phosphate (1-18:1, 2-16:1)  (cell envelope)
   Genes: INP52 or INP53

140. PI 3-P phosphatase (1-18:1, 2-16:1), cell envelope, EC 3.1.3.-, 3.1.3.36
   H2O + 1-phosphatidyl-1D-myo-inositol 3-phosphate (1-18:1, 2-16:1) → 1-phosphatidyl-1D-myo-inositol (1-18:1, 2-16:1) + phosphate  (cell envelope)
   Genes: INP52 or INP53

141. phosphatidylinositol 4-kinase (1-18:1, 2-16:1), cell envelope, EC 2.7.1.67
   ATP + 1-phosphatidyl-1D-myo-inositol (1-18:1, 2-16:1) → H+ + ADP + 1-phosphatidyl-1D-myo-inositol 4-phosphate (1-18:1, 2-16:1)  (cell envelope)
   Genes: LSB6 or STT4

142. PI 4-P 5-kinase (1-18:1, 2-16:1), cell envelope, EC 2.7.1.68
   ATP + 1-phosphatidyl-1D-myo-inositol 4-phosphate (1-18:1, 2-16:1) → H+ + ADP + 1-phosphatidyl-1D-myo-inositol 4,5-bisphosphate (1-18:1, 2-16:1)  (cell envelope)
   Genes: MSS4

143. PI 4,5-P2 phosphatase (1-18:1, 2-16:1), cell envelope, EC 3.1.3.-, 3.1.3.36
   1-phosphatidyl-1D-myo-inositol 4,5-bisphosphate (1-18:1, 2-16:1) + H2O → 1-phosphatidyl-1D-myo-inositol 4-phosphate (1-18:1, 2-16:1) + phosphate  (cell envelope)
   Genes: INP51 or INP52 or INP53

144. PI 4-P phosphatase (1-18:1, 2-16:1), cell envelope, EC 3.1.3.-, 3.1.3.36
   1-phosphatidyl-1D-myo-inositol 4-phosphate (1-18:1, 2-16:1) + H2O → 1-phosphatidyl-1D-myo-inositol (1-18:1, 2-16:1) + phosphate  (cell envelope)
   Genes: INP52 or INP53

145. PI 3,5-P2 phosphatase (1-16:0, 2-18:1), cell envelope, EC 3.1.3.-, 3.1.3.36
   H2O + 1-phosphatidyl-1D-myo-inositol 3,5-bisphosphate (1-16:0, 2-18:1) → phosphate + 1-phosphatidyl-1D-myo-inositol 3-phosphate (1-16:0, 2-18:1)  (cell envelope)
   Genes: INP52 or INP53

146. PI 3-P phosphatase (1-16:0, 2-18:1), cell envelope, EC 3.1.3.-, 3.1.3.36
   H2O + 1-phosphatidyl-1D-myo-inositol 3-phosphate (1-16:0, 2-18:1) → 1-phosphatidyl-1D-myo-inositol (1-16:0, 2-18:1) + phosphate  (cell envelope)
   Genes: INP52 or INP53

147. phosphatidylinositol 4-kinase (1-16:0, 2-18:1), cell envelope, EC 2.7.1.67
   ATP + 1-phosphatidyl-1D-myo-inositol (1-16:0, 2-18:1) → H+ + ADP + 1-phosphatidyl-1D-myo-inositol 4-phosphate (1-16:0, 2-18:1)  (cell envelope)
   Genes: LSB6 or STT4

148. PI 4-P 5-kinase (1-16:0, 2-18:1), cell envelope, EC 2.7.1.68
   ATP + 1-phosphatidyl-1D-myo-inositol 4-phosphate (1-16:0, 2-18:1) → H+ + ADP + 1-phosphatidyl-1D-myo-inositol 4,5-bisphosphate (1-16:0, 2-18:1)  (cell envelope)
   Genes: MSS4

149. PI 4,5-P2 phosphatase (1-16:0, 2-18:1), cell envelope, EC 3.1.3.-, 3.1.3.36
   1-phosphatidyl-1D-myo-inositol 4,5-bisphosphate (1-16:0, 2-18:1) + H2O → 1-phosphatidyl-1D-myo-inositol 4-phosphate (1-16:0, 2-18:1) + phosphate  (cell envelope)
   Genes: INP51 or INP52 or INP53

150. PI 4-P phosphatase (1-16:0, 2-18:1), cell envelope, EC 3.1.3.-, 3.1.3.36
   1-phosphatidyl-1D-myo-inositol 4-phosphate (1-16:0, 2-18:1) + H2O → 1-phosphatidyl-1D-myo-inositol (1-16:0, 2-18:1) + phosphate  (cell envelope)
   Genes: INP52 or INP53

151. PI 3,5-P2 phosphatase (1-16:1, 2-18:1), cell envelope, EC 3.1.3.-, 3.1.3.36
   H2O + 1-phosphatidyl-1D-myo-inositol 3,5-bisphosphate (1-16:1, 2-18:1) → phosphate + 1-phosphatidyl-1D-myo-inositol 3-phosphate (1-16:1, 2-18:1)  (cell envelope)
   Genes: INP52 or INP53

152. PI 3-P phosphatase (1-16:1, 2-18:1), cell envelope, EC 3.1.3.-, 3.1.3.36
   H2O + 1-phosphatidyl-1D-myo-inositol 3-phosphate (1-16:1, 2-18:1) → 1-phosphatidyl-1D-myo-inositol (1-16:1, 2-18:1) + phosphate  (cell envelope)
   Genes: INP52 or INP53

153. phosphatidylinositol 4-kinase (1-16:1, 2-18:1), cell envelope, EC 2.7.1.67
   ATP + 1-phosphatidyl-1D-myo-inositol (1-16:1, 2-18:1) → H+ + ADP + 1-phosphatidyl-1D-myo-inositol 4-phosphate (1-16:1, 2-18:1)  (cell envelope)
   Genes: LSB6 or STT4

154. PI 4-P 5-kinase (1-16:1, 2-18:1), cell envelope, EC 2.7.1.68
   ATP + 1-phosphatidyl-1D-myo-inositol 4-phosphate (1-16:1, 2-18:1) → H+ + ADP + 1-phosphatidyl-1D-myo-inositol 4,5-bisphosphate (1-16:1, 2-18:1)  (cell envelope)
   Genes: MSS4

155. PI 4,5-P2 phosphatase (1-16:1, 2-18:1), cell envelope, EC 3.1.3.-, 3.1.3.36
   1-phosphatidyl-1D-myo-inositol 4,5-bisphosphate (1-16:1, 2-18:1) + H2O → 1-phosphatidyl-1D-myo-inositol 4-phosphate (1-16:1, 2-18:1) + phosphate  (cell envelope)
   Genes: INP51 or INP52 or INP53

156. PI 4-P phosphatase (1-16:1, 2-18:1), cell envelope, EC 3.1.3.-, 3.1.3.36
   1-phosphatidyl-1D-myo-inositol 4-phosphate (1-16:1, 2-18:1) + H2O → 1-phosphatidyl-1D-myo-inositol (1-16:1, 2-18:1) + phosphate  (cell envelope)
   Genes: INP52 or INP53

157. PI 3,5-P2 phosphatase (1-18:0, 2-18:1), cell envelope, EC 3.1.3.-, 3.1.3.36
   H2O + 1-phosphatidyl-1D-myo-inositol 3,5-bisphosphate (1-18:0, 2-18:1) → phosphate + 1-phosphatidyl-1D-myo-inositol 3-phosphate (1-18:0, 2-18:1)  (cell envelope)
   Genes: INP52 or INP53

158. PI 3-P phosphatase (1-18:0, 2-18:1), cell envelope, EC 3.1.3.-, 3.1.3.36
   H2O + 1-phosphatidyl-1D-myo-inositol 3-phosphate (1-18:0, 2-18:1) → 1-phosphatidyl-1D-myo-inositol (1-18:0, 2-18:1) + phosphate  (cell envelope)
   Genes: INP52 or INP53

159. phosphatidylinositol 4-kinase (1-18:0, 2-18:1), cell envelope, EC 2.7.1.67
   ATP + 1-phosphatidyl-1D-myo-inositol (1-18:0, 2-18:1) → H+ + ADP + 1-phosphatidyl-1D-myo-inositol 4-phosphate (1-18:0, 2-18:1)  (cell envelope)
   Genes: LSB6 or STT4

160. PI 4-P 5-kinase (1-18:0, 2-18:1), cell envelope, EC 2.7.1.68
   ATP + 1-phosphatidyl-1D-myo-inositol 4-phosphate (1-18:0, 2-18:1) → H+ + ADP + 1-phosphatidyl-1D-myo-inositol 4,5-bisphosphate (1-18:0, 2-18:1)  (cell envelope)
   Genes: MSS4

161. PI 4,5-P2 phosphatase (1-18:0, 2-18:1), cell envelope, EC 3.1.3.-, 3.1.3.36
   1-phosphatidyl-1D-myo-inositol 4,5-bisphosphate (1-18:0, 2-18:1) + H2O → 1-phosphatidyl-1D-myo-inositol 4-phosphate (1-18:0, 2-18:1) + phosphate  (cell envelope)
   Genes: INP51 or INP52 or INP53

162. PI 4-P phosphatase (1-18:0, 2-18:1), cell envelope, EC 3.1.3.-, 3.1.3.36
   1-phosphatidyl-1D-myo-inositol 4-phosphate (1-18:0, 2-18:1) + H2O → 1-phosphatidyl-1D-myo-inositol (1-18:0, 2-18:1) + phosphate  (cell envelope)
   Genes: INP52 or INP53

163. PI 3,5-P2 phosphatase (1-18:1, 2-18:1), cell envelope, EC 3.1.3.-, 3.1.3.36
   H2O + 1-phosphatidyl-1D-myo-inositol 3,5-bisphosphate (1-18:1, 2-18:1) → phosphate + 1-phosphatidyl-1D-myo-inositol 3-phosphate (1-18:1, 2-18:1)  (cell envelope)
   Genes: INP52 or INP53

164. PI 3-P phosphatase (1-18:1, 2-18:1), cell envelope, EC 3.1.3.-, 3.1.3.36
   H2O + 1-phosphatidyl-1D-myo-inositol 3-phosphate (1-18:1, 2-18:1) → 1-phosphatidyl-1D-myo-inositol (1-18:1, 2-18:1) + phosphate  (cell envelope)
   Genes: INP52 or INP53

165. phosphatidylinositol 4-kinase (1-18:1, 2-18:1), cell envelope, EC 2.7.1.67
   ATP + 1-phosphatidyl-1D-myo-inositol (1-18:1, 2-18:1) → H+ + ADP + 1-phosphatidyl-1D-myo-inositol 4-phosphate (1-18:1, 2-18:1)  (cell envelope)
   Genes: LSB6 or STT4

166. PI 4-P 5-kinase (1-18:1, 2-18:1), cell envelope, EC 2.7.1.68
   ATP + 1-phosphatidyl-1D-myo-inositol 4-phosphate (1-18:1, 2-18:1) → H+ + ADP + 1-phosphatidyl-1D-myo-inositol 4,5-bisphosphate (1-18:1, 2-18:1)  (cell envelope)
   Genes: MSS4

167. PI 4,5-P2 phosphatase (1-18:1, 2-18:1), cell envelope, EC 3.1.3.-, 3.1.3.36
   1-phosphatidyl-1D-myo-inositol 4,5-bisphosphate (1-18:1, 2-18:1) + H2O → 1-phosphatidyl-1D-myo-inositol 4-phosphate (1-18:1, 2-18:1) + phosphate  (cell envelope)
   Genes: INP51 or INP52 or INP53

168. PI 4-P phosphatase (1-18:1, 2-18:1), cell envelope, EC 3.1.3.-, 3.1.3.36
   1-phosphatidyl-1D-myo-inositol 4-phosphate (1-18:1, 2-18:1) + H2O → 1-phosphatidyl-1D-myo-inositol (1-18:1, 2-18:1) + phosphate  (cell envelope)
   Genes: INP52 or INP53

169. PI 3,5-P2 phosphatase (1-16:0, 2-16:1), cytoplasm, EC 3.1.3.-, 3.1.3.36
   H2O + 1-phosphatidyl-1D-myo-inositol 3,5-bisphosphate (1-16:0, 2-16:1) → phosphate + 1-phosphatidyl-1D-myo-inositol 3-phosphate (1-16:0, 2-16:1)  (cytoplasm)
   Genes: INP52 or INP53

170. PI 3-P phosphatase (1-16:0, 2-16:1), cytoplasm, EC 3.1.3.-, 3.1.3.36, 3.1.3.64
   H2O + 1-phosphatidyl-1D-myo-inositol 3-phosphate (1-16:0, 2-16:1) → phosphate + 1-phosphatidyl-1D-myo-inositol (1-16:0, 2-16:1)  (cytoplasm)
   Genes: YMR1 or INP52 or INP53

171. PI 3,5-P2 phosphatase (1-16:1, 2-16:1), cytoplasm, EC 3.1.3.-, 3.1.3.36
   H2O + 1-phosphatidyl-1D-myo-inositol 3,5-bisphosphate (1-16:1, 2-16:1) → phosphate + 1-phosphatidyl-1D-myo-inositol 3-phosphate (1-16:1, 2-16:1)  (cytoplasm)
   Genes: INP52 or INP53

172. PI 3-P phosphatase (1-16:1, 2-16:1), cytoplasm, EC 3.1.3.-, 3.1.3.36, 3.1.3.64
   H2O + 1-phosphatidyl-1D-myo-inositol 3-phosphate (1-16:1, 2-16:1) → phosphate + 1-phosphatidyl-1D-myo-inositol (1-16:1, 2-16:1)  (cytoplasm)
   Genes: YMR1 or INP52 or INP53

173. PI 3,5-P2 phosphatase (1-18:0, 2-16:1), cytoplasm, EC 3.1.3.-, 3.1.3.36
   H2O + 1-phosphatidyl-1D-myo-inositol 3,5-bisphosphate (1-18:0, 2-16:1) → phosphate + 1-phosphatidyl-1D-myo-inositol 3-phosphate (1-18:0, 2-16:1)  (cytoplasm)
   Genes: INP52 or INP53

174. PI 3-P phosphatase (1-18:0, 2-16:1), cytoplasm, EC 3.1.3.-, 3.1.3.36, 3.1.3.64
   H2O + 1-phosphatidyl-1D-myo-inositol 3-phosphate (1-18:0, 2-16:1) → phosphate + 1-phosphatidyl-1D-myo-inositol (1-18:0, 2-16:1)  (cytoplasm)
   Genes: YMR1 or INP52 or INP53

175. PI 3,5-P2 phosphatase (1-18:1, 2-16:1), cytoplasm, EC 3.1.3.-, 3.1.3.36
   H2O + 1-phosphatidyl-1D-myo-inositol 3,5-bisphosphate (1-18:1, 2-16:1) → phosphate + 1-phosphatidyl-1D-myo-inositol 3-phosphate (1-18:1, 2-16:1)  (cytoplasm)
   Genes: INP52 or INP53

176. PI 3-P phosphatase (1-18:1, 2-16:1), cytoplasm, EC 3.1.3.-, 3.1.3.36, 3.1.3.64
   H2O + 1-phosphatidyl-1D-myo-inositol 3-phosphate (1-18:1, 2-16:1) → phosphate + 1-phosphatidyl-1D-myo-inositol (1-18:1, 2-16:1)  (cytoplasm)
   Genes: YMR1 or INP52 or INP53

177. PI 3,5-P2 phosphatase (1-16:0, 2-18:1), cytoplasm, EC 3.1.3.-, 3.1.3.36
   H2O + 1-phosphatidyl-1D-myo-inositol 3,5-bisphosphate (1-16:0, 2-18:1) → phosphate + 1-phosphatidyl-1D-myo-inositol 3-phosphate (1-16:0, 2-18:1)  (cytoplasm)
   Genes: INP52 or INP53

178. PI 3-P phosphatase (1-16:0, 2-18:1), cytoplasm, EC 3.1.3.-, 3.1.3.36, 3.1.3.64
   H2O + 1-phosphatidyl-1D-myo-inositol 3-phosphate (1-16:0, 2-18:1) → phosphate + 1-phosphatidyl-1D-myo-inositol (1-16:0, 2-18:1)  (cytoplasm)
   Genes: YMR1 or INP52 or INP53

179. PI 3,5-P2 phosphatase (1-16:1, 2-18:1), cytoplasm, EC 3.1.3.-, 3.1.3.36
   H2O + 1-phosphatidyl-1D-myo-inositol 3,5-bisphosphate (1-16:1, 2-18:1) → phosphate + 1-phosphatidyl-1D-myo-inositol 3-phosphate (1-16:1, 2-18:1)  (cytoplasm)
   Genes: INP52 or INP53

180. PI 3-P phosphatase (1-16:1, 2-18:1), cytoplasm, EC 3.1.3.-, 3.1.3.36, 3.1.3.64
   H2O + 1-phosphatidyl-1D-myo-inositol 3-phosphate (1-16:1, 2-18:1) → phosphate + 1-phosphatidyl-1D-myo-inositol (1-16:1, 2-18:1)  (cytoplasm)
   Genes: YMR1 or INP52 or INP53

181. PI 3,5-P2 phosphatase (1-18:0, 2-18:1), cytoplasm, EC 3.1.3.-, 3.1.3.36
   H2O + 1-phosphatidyl-1D-myo-inositol 3,5-bisphosphate (1-18:0, 2-18:1) → phosphate + 1-phosphatidyl-1D-myo-inositol 3-phosphate (1-18:0, 2-18:1)  (cytoplasm)
   Genes: INP52 or INP53

182. PI 3-P phosphatase (1-18:0, 2-18:1), cytoplasm, EC 3.1.3.-, 3.1.3.36, 3.1.3.64
   H2O + 1-phosphatidyl-1D-myo-inositol 3-phosphate (1-18:0, 2-18:1) → phosphate + 1-phosphatidyl-1D-myo-inositol (1-18:0, 2-18:1)  (cytoplasm)
   Genes: YMR1 or INP52 or INP53

183. PI 3,5-P2 phosphatase (1-18:1, 2-18:1), cytoplasm, EC 3.1.3.-, 3.1.3.36
   H2O + 1-phosphatidyl-1D-myo-inositol 3,5-bisphosphate (1-18:1, 2-18:1) → phosphate + 1-phosphatidyl-1D-myo-inositol 3-phosphate (1-18:1, 2-18:1)  (cytoplasm)
   Genes: INP52 or INP53

184. PI 3-P phosphatase (1-18:1, 2-18:1), cytoplasm, EC 3.1.3.-, 3.1.3.36, 3.1.3.64
   H2O + 1-phosphatidyl-1D-myo-inositol 3-phosphate (1-18:1, 2-18:1) → phosphate + 1-phosphatidyl-1D-myo-inositol (1-18:1, 2-18:1)  (cytoplasm)
   Genes: YMR1 or INP52 or INP53

185. PI 4,5-P2 phosphatase (1-16:0, 2-16:1), cytoplasm, EC 3.1.3.-, 3.1.3.36
   H2O + 1-phosphatidyl-1D-myo-inositol 4,5-bisphosphate (1-16:0, 2-16:1) → phosphate + 1-phosphatidyl-1D-myo-inositol 4-phosphate (1-16:0, 2-16:1)  (cytoplasm)
   Genes: INP51 or INP52 or INP53

186. PI 4-P phosphatase (1-16:0, 2-16:1), cytoplasm, EC 3.1.3.-, 3.1.3.36
   H2O + 1-phosphatidyl-1D-myo-inositol 4-phosphate (1-16:0, 2-16:1) → phosphate + 1-phosphatidyl-1D-myo-inositol (1-16:0, 2-16:1)  (cytoplasm)
   Genes: INP52 or INP53

187. PI 4,5-P2 phosphatase (1-16:1, 2-16:1), cytoplasm, EC 3.1.3.-, 3.1.3.36
   H2O + 1-phosphatidyl-1D-myo-inositol 4,5-bisphosphate (1-16:1, 2-16:1) → phosphate + 1-phosphatidyl-1D-myo-inositol 4-phosphate (1-16:1, 2-16:1)  (cytoplasm)
   Genes: INP51 or INP52 or INP53

188. PI 4-P phosphatase (1-16:1, 2-16:1), cytoplasm, EC 3.1.3.-, 3.1.3.36
   H2O + 1-phosphatidyl-1D-myo-inositol 4-phosphate (1-16:1, 2-16:1) → phosphate + 1-phosphatidyl-1D-myo-inositol (1-16:1, 2-16:1)  (cytoplasm)
   Genes: INP52 or INP53

189. PI 4,5-P2 phosphatase (1-18:0, 2-16:1), cytoplasm, EC 3.1.3.-, 3.1.3.36
   H2O + 1-phosphatidyl-1D-myo-inositol 4,5-bisphosphate (1-18:0, 2-16:1) → phosphate + 1-phosphatidyl-1D-myo-inositol 4-phosphate (1-18:0, 2-16:1)  (cytoplasm)
   Genes: INP51 or INP52 or INP53

190. PI 4-P phosphatase (1-18:0, 2-16:1), cytoplasm, EC 3.1.3.-, 3.1.3.36
   H2O + 1-phosphatidyl-1D-myo-inositol 4-phosphate (1-18:0, 2-16:1) → phosphate + 1-phosphatidyl-1D-myo-inositol (1-18:0, 2-16:1)  (cytoplasm)
   Genes: INP52 or INP53

191. PI 4,5-P2 phosphatase (1-18:1, 2-16:1), cytoplasm, EC 3.1.3.-, 3.1.3.36
   H2O + 1-phosphatidyl-1D-myo-inositol 4,5-bisphosphate (1-18:1, 2-16:1) → phosphate + 1-phosphatidyl-1D-myo-inositol 4-phosphate (1-18:1, 2-16:1)  (cytoplasm)
   Genes: INP51 or INP52 or INP53

192. PI 4-P phosphatase (1-18:1, 2-16:1), cytoplasm, EC 3.1.3.-, 3.1.3.36
   H2O + 1-phosphatidyl-1D-myo-inositol 4-phosphate (1-18:1, 2-16:1) → phosphate + 1-phosphatidyl-1D-myo-inositol (1-18:1, 2-16:1)  (cytoplasm)
   Genes: INP52 or INP53

193. PI 4,5-P2 phosphatase (1-16:0, 2-18:1), cytoplasm, EC 3.1.3.-, 3.1.3.36
   H2O + 1-phosphatidyl-1D-myo-inositol 4,5-bisphosphate (1-16:0, 2-18:1) → phosphate + 1-phosphatidyl-1D-myo-inositol 4-phosphate (1-16:0, 2-18:1)  (cytoplasm)
   Genes: INP51 or INP52 or INP53

194. PI 4-P phosphatase (1-16:0, 2-18:1), cytoplasm, EC 3.1.3.-, 3.1.3.36
   H2O + 1-phosphatidyl-1D-myo-inositol 4-phosphate (1-16:0, 2-18:1) → phosphate + 1-phosphatidyl-1D-myo-inositol (1-16:0, 2-18:1)  (cytoplasm)
   Genes: INP52 or INP53

195. PI 4,5-P2 phosphatase (1-16:1, 2-18:1), cytoplasm, EC 3.1.3.-, 3.1.3.36
   H2O + 1-phosphatidyl-1D-myo-inositol 4,5-bisphosphate (1-16:1, 2-18:1) → phosphate + 1-phosphatidyl-1D-myo-inositol 4-phosphate (1-16:1, 2-18:1)  (cytoplasm)
   Genes: INP51 or INP52 or INP53

196. PI 4-P phosphatase (1-16:1, 2-18:1), cytoplasm, EC 3.1.3.-, 3.1.3.36
   H2O + 1-phosphatidyl-1D-myo-inositol 4-phosphate (1-16:1, 2-18:1) → phosphate + 1-phosphatidyl-1D-myo-inositol (1-16:1, 2-18:1)  (cytoplasm)
   Genes: INP52 or INP53

197. PI 4,5-P2 phosphatase (1-18:0, 2-18:1), cytoplasm, EC 3.1.3.-, 3.1.3.36
   H2O + 1-phosphatidyl-1D-myo-inositol 4,5-bisphosphate (1-18:0, 2-18:1) → phosphate + 1-phosphatidyl-1D-myo-inositol 4-phosphate (1-18:0, 2-18:1)  (cytoplasm)
   Genes: INP51 or INP52 or INP53

198. PI 4-P phosphatase (1-18:0, 2-18:1), cytoplasm, EC 3.1.3.-, 3.1.3.36
   H2O + 1-phosphatidyl-1D-myo-inositol 4-phosphate (1-18:0, 2-18:1) → phosphate + 1-phosphatidyl-1D-myo-inositol (1-18:0, 2-18:1)  (cytoplasm)
   Genes: INP52 or INP53

199. PI 4,5-P2 phosphatase (1-18:1, 2-18:1), cytoplasm, EC 3.1.3.-, 3.1.3.36
   H2O + 1-phosphatidyl-1D-myo-inositol 4,5-bisphosphate (1-18:1, 2-18:1) → phosphate + 1-phosphatidyl-1D-myo-inositol 4-phosphate (1-18:1, 2-18:1)  (cytoplasm)
   Genes: INP51 or INP52 or INP53

200. PI 4-P phosphatase (1-18:1, 2-18:1), cytoplasm, EC 3.1.3.-, 3.1.3.36
   H2O + 1-phosphatidyl-1D-myo-inositol 4-phosphate (1-18:1, 2-18:1) → phosphate + 1-phosphatidyl-1D-myo-inositol (1-18:1, 2-18:1)  (cytoplasm)
   Genes: INP52 or INP53

201. PI 4,5-P2 phosphatase (1-16:0, 2-16:1), ER membrane, EC 3.1.3.36
   H2O + 1-phosphatidyl-1D-myo-inositol 4,5-bisphosphate (1-16:0, 2-16:1) → phosphate + 1-phosphatidyl-1D-myo-inositol 4-phosphate (1-16:0, 2-16:1)  (endoplasmic reticulum membrane)
   Genes: INP54

202. PI 4-P phosphatase (1-16:0, 2-16:1), ER membrane, EC 3.1.3.-
   H2O + 1-phosphatidyl-1D-myo-inositol 4-phosphate (1-16:0, 2-16:1) → phosphate + 1-phosphatidyl-1D-myo-inositol (1-16:0, 2-16:1)  (endoplasmic reticulum membrane)
   Genes: SAC1

203. PI 4,5-P2 phosphatase (1-16:1, 2-16:1), ER membrane, EC 3.1.3.36
   H2O + 1-phosphatidyl-1D-myo-inositol 4,5-bisphosphate (1-16:1, 2-16:1) → phosphate + 1-phosphatidyl-1D-myo-inositol 4-phosphate (1-16:1, 2-16:1)  (endoplasmic reticulum membrane)
   Genes: INP54

204. PI 4-P phosphatase (1-16:1, 2-16:1), ER membrane, EC 3.1.3.-
   H2O + 1-phosphatidyl-1D-myo-inositol 4-phosphate (1-16:1, 2-16:1) → phosphate + 1-phosphatidyl-1D-myo-inositol (1-16:1, 2-16:1)  (endoplasmic reticulum membrane)
   Genes: SAC1

205. PI 4,5-P2 phosphatase (1-18:0, 2-16:1), ER membrane, EC 3.1.3.36
   H2O + 1-phosphatidyl-1D-myo-inositol 4,5-bisphosphate (1-18:0, 2-16:1) → phosphate + 1-phosphatidyl-1D-myo-inositol 4-phosphate (1-18:0, 2-16:1)  (endoplasmic reticulum membrane)
   Genes: INP54

206. PI 4-P phosphatase (1-18:0, 2-16:1), ER membrane, EC 3.1.3.-
   H2O + 1-phosphatidyl-1D-myo-inositol 4-phosphate (1-18:0, 2-16:1) → phosphate + 1-phosphatidyl-1D-myo-inositol (1-18:0, 2-16:1)  (endoplasmic reticulum membrane)
   Genes: SAC1

207. PI 4,5-P2 phosphatase (1-18:1, 2-16:1), ER membrane, EC 3.1.3.36
   H2O + 1-phosphatidyl-1D-myo-inositol 4,5-bisphosphate (1-18:1, 2-16:1) → phosphate + 1-phosphatidyl-1D-myo-inositol 4-phosphate (1-18:1, 2-16:1)  (endoplasmic reticulum membrane)
   Genes: INP54

208. PI 4-P phosphatase (1-18:1, 2-16:1), ER membrane, EC 3.1.3.-
   H2O + 1-phosphatidyl-1D-myo-inositol 4-phosphate (1-18:1, 2-16:1) → phosphate + 1-phosphatidyl-1D-myo-inositol (1-18:1, 2-16:1)  (endoplasmic reticulum membrane)
   Genes: SAC1

209. PI 4,5-P2 phosphatase (1-16:0, 2-18:1), ER membrane, EC 3.1.3.36
   H2O + 1-phosphatidyl-1D-myo-inositol 4,5-bisphosphate (1-16:0, 2-18:1) → phosphate + 1-phosphatidyl-1D-myo-inositol 4-phosphate (1-16:0, 2-18:1)  (endoplasmic reticulum membrane)
   Genes: INP54

210. PI 4-P phosphatase (1-16:0, 2-18:1), ER membrane, EC 3.1.3.-
   H2O + 1-phosphatidyl-1D-myo-inositol 4-phosphate (1-16:0, 2-18:1) → phosphate + 1-phosphatidyl-1D-myo-inositol (1-16:0, 2-18:1)  (endoplasmic reticulum membrane)
   Genes: SAC1

211. PI 4,5-P2 phosphatase (1-16:1, 2-18:1), ER membrane, EC 3.1.3.36
   H2O + 1-phosphatidyl-1D-myo-inositol 4,5-bisphosphate (1-16:1, 2-18:1) → phosphate + 1-phosphatidyl-1D-myo-inositol 4-phosphate (1-16:1, 2-18:1)  (endoplasmic reticulum membrane)
   Genes: INP54

212. PI 4-P phosphatase (1-16:1, 2-18:1), ER membrane, EC 3.1.3.-
   H2O + 1-phosphatidyl-1D-myo-inositol 4-phosphate (1-16:1, 2-18:1) → phosphate + 1-phosphatidyl-1D-myo-inositol (1-16:1, 2-18:1)  (endoplasmic reticulum membrane)
   Genes: SAC1

213. PI 4,5-P2 phosphatase (1-18:0, 2-18:1), ER membrane, EC 3.1.3.36
   H2O + 1-phosphatidyl-1D-myo-inositol 4,5-bisphosphate (1-18:0, 2-18:1) → phosphate + 1-phosphatidyl-1D-myo-inositol 4-phosphate (1-18:0, 2-18:1)  (endoplasmic reticulum membrane)
   Genes: INP54

214. PI 4-P phosphatase (1-18:0, 2-18:1), ER membrane, EC 3.1.3.-
   H2O + 1-phosphatidyl-1D-myo-inositol 4-phosphate (1-18:0, 2-18:1) → phosphate + 1-phosphatidyl-1D-myo-inositol (1-18:0, 2-18:1)  (endoplasmic reticulum membrane)
   Genes: SAC1

215. PI 4,5-P2 phosphatase (1-18:1, 2-18:1), ER membrane, EC 3.1.3.36
   H2O + 1-phosphatidyl-1D-myo-inositol 4,5-bisphosphate (1-18:1, 2-18:1) → phosphate + 1-phosphatidyl-1D-myo-inositol 4-phosphate (1-18:1, 2-18:1)  (endoplasmic reticulum membrane)
   Genes: INP54

216. PI 4-P phosphatase (1-18:1, 2-18:1), ER membrane, EC 3.1.3.-
   H2O + 1-phosphatidyl-1D-myo-inositol 4-phosphate (1-18:1, 2-18:1) → phosphate + 1-phosphatidyl-1D-myo-inositol (1-18:1, 2-18:1)  (endoplasmic reticulum membrane)
   Genes: SAC1

Subsystem: Phosphatidylinositol signaling system